A KEGG organism pathway
Organism: Providencia stuartii 2017-45-35 (Prokaryotes > Bacteria > Enterobacteria > Providencia)
The steps and any description are KEGG's general ones. This genome's genes are matched to them by orthology.

## Reaction sequence 1
Step 1: L-Aspartate => Iminoaspartate. L-Aspartate + Oxygen <=> Iminoaspartate + Hydrogen peroxide (R00481, EC 1.4.3.16). Catalysed by L-aspartate oxidase: nadB (OI982_20155). Alternatively: L-Aspartate + NAD+ <=> Iminoaspartate + NADH + H+ (R07410, EC 1.4.1.21). Catalysed by aspartate dehydrogenase: OI982_04335. Alternatively: L-Aspartate + NADP+ <=> Iminoaspartate + NADPH + H+ (R07407, EC 1.4.1.21). Catalysed by aspartate dehydrogenase: OI982_04335.
Step 2: Iminoaspartate => Quinolinate. Quinolinate + 2 H2O + Orthophosphate <=> Iminoaspartate + Glycerone phosphate (R04292, EC 2.5.1.72). Catalysed by quinolinate synthase: nadA (OI982_06960).
Step 3: Quinolinate => Nicotinate D-ribonucleotide. Nicotinate D-ribonucleotide + Diphosphate + CO2 <=> Quinolinate + 5-Phospho-alpha-D-ribose 1-diphosphate (R03348, EC 2.4.2.19). Catalysed by nicotinate-nucleotide pyrophosphorylase (carboxylating): nadC (OI982_19670).
Step 4: Nicotinate D-ribonucleotide <=> Deamino-NAD+. ATP + Nicotinate D-ribonucleotide <=> Diphosphate + Deamino-NAD+ (R03005, EC 2.7.7.1, 2.7.7.18). Catalysed by nicotinate-nucleotide adenylyltransferase: nadD (OI982_07410); HTH-type transcriptional regulator, transcriptional repressor of NAD biosynthesis genes: nadR (OI982_16165).
Step 5: Deamino-NAD+ => NAD+. ATP + Deamino-NAD+ + L-Glutamine + H2O <=> AMP + Diphosphate + NAD+ + L-Glutamate (R00257, EC 6.3.5.1). Catalysed by NAD+ synthase (glutamine-hydrolysing): OI982_20260.

## Further reactions
  Succinate semialdehyde => Succinate. Succinate semialdehyde + NAD+ + H2O <=> Succinate + NADH + H+ (R00713, EC 1.2.1.16). Catalysed by succinate-semialdehyde dehydrogenase / glutarate-semialdehyde dehydrogenase: OI982_15685, OI982_17140.
  Succinate semialdehyde => Succinate. Succinate semialdehyde + NADP+ + H2O <=> Succinate + NADPH + H+ (R00714, EC 1.2.1.16, 1.2.1.79). Catalysed by succinate-semialdehyde dehydrogenase / glutarate-semialdehyde dehydrogenase: OI982_15685, OI982_17140.
  Nicotinate D-ribonucleotide <=> Nicotinate. Nicotinate D-ribonucleotide + Diphosphate + ADP + Orthophosphate <=> Nicotinate + 5-Phospho-alpha-D-ribose 1-diphosphate + ATP + H2O + H+ (R01724, EC 6.3.4.21). Catalysed by nicotinate phosphoribosyltransferase: pncB (OI982_06030).
  Nicotinate D-ribonucleotide => Nicotinate D-ribonucleoside. Nicotinate D-ribonucleotide + H2O <=> Nicotinate D-ribonucleoside + Orthophosphate (R03346, EC 3.1.3.5). Catalysed by 5'/3'-nucleotidase: surE (OI982_18225); 5'-nucleotidase / UDP-sugar diphosphatase: ushA (OI982_18880).
  Nicotinate D-ribonucleoside <=> Nicotinate. Nicotinate D-ribonucleoside + Orthophosphate <=> Nicotinate + alpha-D-Ribose 1-phosphate + H+ (R02295, EC 2.4.2.1). Catalysed by purine-nucleoside phosphorylase: OI982_12530; purine-nucleoside phosphorylase: deoD (OI982_16110).
  Deamino-NAD+ => Nicotinate D-ribonucleotide. Deamino-NAD+ + H2O <=> AMP + Nicotinate D-ribonucleotide (R03004, EC 3.6.1.22, 3.6.1.9). Catalysed by NAD+ diphosphatase: nudC (OI982_14610); nucleoside triphosphate diphosphatase: mazG (OI982_18755).
  Nicotinamide => Nicotinate. Nicotinamide + H2O <=> Nicotinate + Ammonia (R01268, EC 3.5.1.19). Catalysed by nicotinamidase/pyrazinamidase: pncA (OI982_01570).
  NAD+ => Nicotinamide D-ribonucleotide. NAD+ + H2O <=> AMP + Nicotinamide D-ribonucleotide (R00103, EC 3.6.1.22, 3.6.1.9). Catalysed by NAD+ diphosphatase: nudC; nucleoside triphosphate diphosphatase: mazG.
  Nicotinamide D-ribonucleotide <=> NAD+. ATP + Nicotinamide D-ribonucleotide <=> Diphosphate + NAD+ (R00137, EC 2.7.7.1, 2.7.7.18). Catalysed by nicotinate-nucleotide adenylyltransferase: nadD; HTH-type transcriptional regulator, transcriptional repressor of NAD biosynthesis genes: nadR.
  NAD+ => NADP+. ATP + NAD+ <=> ADP + NADP+ (R00104, EC 2.7.1.23). Catalysed by NAD+ kinase: nadK (OI982_20105).
  NAD+ <=> NADP+. NADPH + NAD+ <=> NADP+ + NADH (R00112, EC 1.6.1.1). Catalysed by NAD(P) transhydrogenase: sthA (OI982_11955).
  NAD+ => Nicotinamide. NAD+ + Histone N6-acetyl-L-lysine + H2O <=> Nicotinamide + Histone-L-lysine + O-Acetyl-ADP-ribose + H+ (R10633, EC 2.3.1.286). Catalysed by NAD-dependent protein deacetylase/lipoamidase: cobB (OI982_00460).
  NAD+ => Nicotinamide. NAD+ + Protein N6-acetyl-L-lysine + H2O <=> Nicotinamide + Protein lysine + O-Acetyl-ADP-ribose + H+ (R10634, EC 2.3.1.286). Catalysed by NAD-dependent protein deacetylase/lipoamidase: cobB.
  NAD+ <=> NADP+. NADPH + NAD+ + H+ <=> NADP+ + NADH + H+ (R13176, EC 7.1.1.1). Catalysed by proton-translocating NAD(P)+ transhydrogenase subunit alpha: pntA (OI982_02845); proton-translocating NAD(P)+ transhydrogenase subunit beta: pntB (OI982_02840).
  Nicotinamide D-ribonucleotide => Nicotinate D-ribonucleotide. Nicotinamide D-ribonucleotide + H2O <=> Nicotinate D-ribonucleotide + Ammonia (R02322, EC 3.5.1.42). Catalysed by nicotinamide-nucleotide amidase: pncC (OI982_17955).
  Nicotinamide D-ribonucleotide => Nicotinamide-beta-riboside. Nicotinamide D-ribonucleotide + H2O <=> Nicotinamide-beta-riboside + Orthophosphate (R02323, EC 3.1.3.5). Catalysed by 5'/3'-nucleotidase: surE; 5'-nucleotidase / UDP-sugar diphosphatase: ushA.
  Nicotinamide-beta-riboside <=> Nicotinamide. Nicotinamide-beta-riboside + Orthophosphate <=> Nicotinamide + alpha-D-Ribose 1-phosphate (R02294, EC 2.4.2.1). Catalysed by purine-nucleoside phosphorylase: OI982_12530; purine-nucleoside phosphorylase: deoD.
  Nicotinamide-beta-riboside => Nicotinamide D-ribonucleotide. ATP + Nicotinamide-beta-riboside <=> ADP + Nicotinamide D-ribonucleotide (R02324, EC 2.7.1.22). Catalysed by HTH-type transcriptional regulator, transcriptional repressor of NAD biosynthesis genes: nadR.

This pathway is Nicotinate and nicotinamide metabolism - Providencia stuartii 2017-45-35.
KEGG pathway ptha00760
Class: Metabolism > Metabolism of cofactors and vitamins

## Modules complete in this genome
  NAD biosynthesis, aspartate => quinolinate => NAD (M00115)
